Glyoxylate and dicarboxylate metabolism in Erysipelotrichaceae bacterium 3_1_53
Subsystem of 658659.0 (lanl/friendlyNets), a genome-scale metabolic model of Erysipelotrichaceae bacterium 3_1_53. It holds 5 reactions and 9 genes.
The model file names no subsystems; reactions are grouped by the subsystem or pathway that their identifiers have in BiGG, VMH, KEGG or MetaCyc, so a group may be only a fragment of its pathway.

- (R)-3-Hydroxybutanoyl-CoA <=> Crotonyl-CoA + H2O in the cytosol. (3R)-3-Hydroxybutanoyl-CoA hydro-lyase (EC 4.2.1.55), encoded by EFP61651.1.
- NAD + Glycerate <=> Tartronate semialdehyde + NADH + H+ in the cytosol. (R)-Glycerate:NAD+ oxidoreductase (EC 1.1.1.60), encoded by EFP59710.1.
- NADP + Glycerate <=> NADPH + H+ + Tartronate semialdehyde in the cytosol. (R)-Glycerate:NADP+ oxidoreductase (EC 1.1.1.60), encoded by EFP59710.1.
- 4-Hydroxy-2-oxoglutarate <=> Glyoxalate + Pyruvate in the cytosol. 4-hydroxy-2-oxoglutarate glyoxylate-lyase (pyruvate-forming) (EC 4.1.3.16, 4.1.3.42), encoded by (EFP62710.1 or EFP61241.1 or EFP61220.1 or EFP61225.1 or EFP60702.1 or EFP62187.1) and (EFP62710.1 or EFP61241.1 or EFP61220.1 or EFP61225.1 or EFP60702.1 or EFP62187.1).
- 2-Phosphoglycolate + H2O => Glycolate + Phosphate in the cytosol. 2-Phosphoglycolate phosphohydrolase (EC 3.1.3.18), encoded by EFP63194.1.

Genes: EFP61651.1, EFP59710.1, EFP62710.1, EFP61241.1, EFP61220.1, EFP61225.1, EFP60702.1, EFP62187.1, EFP63194.1